GCF_964084875.1_Leuconostoc_carnosum_A1b-VegA_protein_gapfilled_noO2_appliedMedium (Shinzen31/models_gapfilled): Starch and sucrose metabolism
Organism: an organism or community that the file does not name
5 reactions and 3 genes.
The model file names no subsystems; reactions are grouped by the subsystem or pathway that their identifiers have in BiGG, VMH, KEGG or MetaCyc, so a group may be only a fragment of its pathway.

reaction | equation | compartment | EC | gene rule | PMID
Maltose:phosphate 1-beta-D-glucosyltransferase | Maltose + Phosphate ⇌ beta-D-Glucose 1-phosphate + D-Glucose | cytosol | 2.4.1.8 | WP_367370771.1 | -
alpha,alpha-Trehalose:orthophosphate beta-D-glucosyltransferase | TRHL + Phosphate ⇌ D-Glucose + beta-D-Glucose 1-phosphate | cytosol | 2.4.1.64 | WP_367370771.1 | -
beta-D-Glucose 1-phosphate 1,6-phosphomutase | beta-D-Glucose 1-phosphate ⇌ beta-D-Glucose 6-phosphate | cytosol | 5.4.2.6 | WP_150280485.1 | -
sucrose:phosphate alpha-D-glucosyltransferase | Phosphate + Sucrose ⇌ Glucose-1-phosphate + D-Fructose | cytosol | 2.4.1.7 | WP_014974019.1 | -
rxn39960_c0 | Starch ⇌ TRHL | cytosol | - | - | -

Genes: WP_367370771.1, WP_014974019.1, WP_150280485.1